Aminobenzoate degradation in Helicobacter pylori Aklavik117
Subsystem of Path2Models BMID000000142149, a genome-scale metabolic model of Helicobacter pylori Aklavik117. It holds 1 reaction and 1 gene.
The model assigns no subsystems; reactions are grouped by the KEGG pathway of their KEGG reaction, so a group may be only a fragment of its pathway. Arrows are two-way because the pipeline did not curate directions.

1. Acylamide aminohydrolase (MNXR9831_i), EC 3.5.1.13, 3.5.1.4, 3.5.5.1
   H2O + benzamide ⇌ NH4(+) + benzoate  (intracellular)
   Genes: HPAKL117_01465